One subsystem of AGORA2 Bacillus cereus Rock3 29, a genome-scale metabolic model of Bacillus cereus Rock3 29, version 2.01: 18 reactions and 38 genes.

- D-Erythrose 4-phosphate + H2O + Phosphoenolpyruvate => 2-Dehydro-3-deoxy-D-arabino-heptonate 7-phosphate + phosphate in the cytosol. 3-deoxy-D-arabino-heptulosonate 7-phosphate synthetase (EC 4.1.2.15), encoded by unknown gene and (BCERE0020_RS21280 or BCERE0020_RS13605) and unknown gene.
- 2-Dehydro-3-deoxy-D-arabino-heptonate 7-phosphate => 3-Dehydroquinate + phosphate in the cytosol. 3-dehydroquinate synthase (EC 4.2.3.4), encoded by WP_000427689.1 or BCERE0020_RS06945.
- 3-Dehydroquinate => 3-Dehydroshikimate + H2O in the cytosol. 3-dehydroquinate dehydratase, irreversible (EC 4.2.1.10), encoded by BCERE0020_RS19495 or WP_000735144.1.
- 3-Dehydroshikimate => Protocatechuate + H2O in the cytosol. 3-Dehydroshikimate hydro-lyase (EC 4.2.1.118), encoded by WP_000877704.1.
- 3-Dehydroshikimate + H+ + NADPH <=> NADP+ + Shikimate in the cytosol. shikimate dehydrogenase (EC 1.1.1.25), encoded by BCERE0020_RS19985 or WP_000812081.1.
- ATP + Shikimate => ADP + H+ + Shikimate 5-phosphate in the cytosol. shikimate kinase (EC 2.7.1.71), encoded by 526984.3.4552_1.peg.
- Phosphoenolpyruvate + Shikimate 5-phosphate <=> 5-O-(1-Carboxyvinyl)-3-phosphoshikimate + phosphate in the cytosol. 3-phosphoshikimate 1-carboxyvinyltransferase (EC 2.5.1.19), encoded by 526984.3.3297_6.peg.
- 5-O-(1-Carboxyvinyl)-3-phosphoshikimate => chorismate + phosphate in the cytosol. chorismate synthase (EC 4.2.3.5), encoded by 526984.3.1856_9.peg or 526984.3.3300_9.peg.
- chorismate => Prephenate in the cytosol. chorismate mutase (EC 5.4.99.5), encoded by 526984.3.3301_10.peg or 526984.3.4970_10.peg.
- L-Arogenate + 2-Oxoglutarate <=> L-glutamate + Prephenate in the cytosol. L-arogenate aminotransferase, encoded by BCERE0020_RS06145 or WP_000537092.1.
- 2-Oxoglutarate + L-phenylalanine <=> L-glutamate + keto-phenylpyruvate in the cytosol. Phenylalanine Transaminase (EC 2.6.1.1, 2.6.1.42, 2.6.1.5, 2.6.1.57, 2.6.1.58, 2.6.1.9), encoded by 526984.3.1858_17_20.peg or 526984.3.1858_17_20.peg or 526984.3.1885_16_21.peg or 526984.3.1885_16_21.peg or 526984.3.2277_21.peg or 526984.3.2951_21.peg or 526984.3.3025_21.peg or 526984.3.3090_21.peg or 526984.3.3299_17_20.peg or 526984.3.3299_17_20.peg or 526984.3.3480_21.peg or 526984.3.4211_21.peg or 526984.3.5306_21.peg or 526984.3.825_21.peg.
- 2-Oxoglutarate + D-Phenylalanine <=> D-Glutamate + keto-phenylpyruvate in the cytosol. D-Phenylalanine:2-oxoglutarate aminotransferase, encoded by WP_002040014.1 or WP_000648378.1.
- O2 + keto-phenylpyruvate => 2-Hydroxyphenylacetate + CO2 in the cytosol. Phenylpyruvate:Oxygen Oxidoreductase (Hydroxylating, Decarboxylating) (EC 1.13.11.27), encoded by (WP_000810910.1 or BCERE0020_RS01120) or (WP_000810910.1 or BCERE0020_RS01120).
- L-Arogenate + Oxaloacetate <=> L-aspartate + Prephenate in the cytosol. L-arogenate:2-oxoglutarate aminotransferase (EC 2.6.1.57), encoded by 526984.3.1858_17_20.peg or 526984.3.1858_17_20.peg or 526984.3.1885_16_21.peg or 526984.3.1885_16_21.peg or 526984.3.2277_21.peg or 526984.3.2951_21.peg or 526984.3.3025_21.peg or 526984.3.3090_21.peg or 526984.3.3299_17_20.peg or 526984.3.3299_17_20.peg or 526984.3.3480_21.peg or 526984.3.4211_21.peg or 526984.3.5306_21.peg or 526984.3.825_21.peg.
- H+ + Prephenate => CO2 + H2O + keto-phenylpyruvate in the cytosol. prephenate dehydratase (EC 4.2.1.51), encoded by 526984.3.4949_13.peg.
- 2 L-dopa <=> 2 3-(4-hydroxyphenyl)pyruvate + 2 Ammonium in the cytosol. 3,4-dihydroxy-L-phenylalanine:oxygen oxidoreductase (deaminating), encoded by WP_000495238.1.
- N-methyltyraminium + S-Adenosyl-L-methionine => Hordenine + S-Adenosyl-L-homocysteine + H+ in the cytosol. HMR_6802 (EC 2.1.1.-), encoded by WP_000428841.1 or BCERE0020_RS05385.
- L-phenylalanine <=> trans-Cinnamate + Ammonium in the cytosol. L-Phenylalanine ammonia-lyase, encoded by BCERE0020_RS16855 or WP_000631856.1.

Genes: 526984.3.3301_10.peg, 526984.3.4970_10.peg, 526984.3.1856_9.peg, 526984.3.3300_9.peg, BCERE0020_RS21280, BCERE0020_RS13605, WP_000495238.1, WP_000427689.1, BCERE0020_RS06945, BCERE0020_RS19495, WP_000735144.1, WP_000877704.1, WP_000428841.1, BCERE0020_RS05385, BCERE0020_RS06145, WP_000537092.1, 526984.3.1858_17_20.peg, 526984.3.1885_16_21.peg, 526984.3.2277_21.peg, 526984.3.2951_21.peg, 526984.3.3025_21.peg, 526984.3.3090_21.peg, 526984.3.3299_17_20.peg, 526984.3.3480_21.peg, 526984.3.4211_21.peg, 526984.3.5306_21.peg, 526984.3.825_21.peg, WP_002040014.1, WP_000648378.1, 526984.3.4949_13.peg, WP_000810910.1, BCERE0020_RS01120, 526984.3.3297_6.peg, BCERE0020_RS16855, WP_000631856.1, BCERE0020_RS19985, WP_000812081.1, 526984.3.4552_1.peg

Subsystem: Phenylalanine metabolism